Reactions with no subsystem in Veillonella sp.
Subsystem of Veillonella sp. 6_1_27 (cgj-tang/MAMBO_MCMC_run), a genome-scale metabolic model of Veillonella sp.. It holds 10 reactions and 10 genes.

- O-Acetyl-L-homoserine + Reduced thioredoxin + thiosulfate(2-) <-> acetate + H+ + L-homocysteine + Sulfite + Oxidized thioredoxin in the cytosol. O-Acetyl-L-homoserine acetate-lyase (EC 2.5.1.49), encoded by 450749.3.peg.1536 [g59].
- Acrylamide + H2O -> acrylate + Ammonium in the cytosol. amidase (EC 3.5.1.4), encoded by 0000000.0.peg.1423 [g82].
- 2-Carboxy-2,5-dihydro-5-oxofuran-2-acetate + H+ -> 5-Oxo-4,5-dihydrofuran-2-acetate + CO2 in the cytosol. 4-carboxymuconolactone decarboxylase (EC 4.1.1.44), encoded by 0000000.0.peg.937 [g138].
- Dimethylallyl diphosphate -> Isoprene + Diphosphate in the cytosol. dimethylallyl-diphosphate diphosphate-lyase (isoprene-forming), no gene assigned.
- Pimelate <-> in the extracellular. Pimelate exchange, encoded by 450749.3.peg.385 [g210].
- CO2 + Reduced ferredoxin + Succinyl-CoA <-> 2-Oxoglutarate + CoA + Oxidized ferredoxin + H+ in the cytosol. 2-oxoglutarate synthase (rev) (EC 1.2.7.3), encoded by 450749.3.peg.1272 [g401] and 450749.3.peg.1273 [g402].
- 5-Hydroxyisourate + H2O <-> (R)-Allantoin + CO2 in the cytosol. RE3351C, no gene assigned.
- Glycerol 3-phosphate + Stearoyl-CoA (n-C18:0CoA) -> 1-octadecanoyl-sn-glycerol 3-phosphate + CoA in the cytosol. Stearoyl-glycerol-3-phosphate O-acyltransferase, encoded by 0000000.0.peg.220 [g234] and 0000000.0.peg.95 [g235].
- Formamidopyrimidine nucleoside triphosphate + H2O -> 2,5-Diaminopyrimidine nucleoside triphosphate + Formate + H+ in the cytosol. Formamidopyrimidine nucleoside triphosphate 7,8-8,9-dihydrolase Folate biosynthesis EC:3.5.4.16, encoded by 0000000.0.peg.1862 [g275] or 0000000.0.peg.570 [g276].
- 0.0078094 acyl carrier protein + 0.092476 Peptidoglycan polymer (n subunits) + 0.50006 L-alanine + 0.0078094 S-Adenosyl-L-methionine + 0.28827 L-argininium(1+) + 0.23468 L-asparagine + 0.23468 L-aspartate(1-) + 40.1701 ATP + 0.0078094 calcium(2+) + 0.0078094 Chloride + 0.0078094 CoA + 0.0078094 Co2+ + 0.12988 CTP + 0.0078094 Cu2+ + 0.08898 L-cysteine + 0.011747 dATP + 0.011747 dCTP + 0.011747 dGTP + DNA replication + 0.011747 dTTP + 0.0078094 FAD + 0.0078094 Fe2+ + 0.0078094 Fe3+ + 0.25601 L-glutamine + 0.25601 L-glutamate(1-) + 0.5958 Glycine + 0.2091 GTP + 34.7965 H2O + 0.092623 L-histidine + 0.28255 L-isoleucine + 0.0078094 potassium + 0.43866 L-leucine + 0.33355 L-lysinium(1+) + 0.14934 L-methionine + 0.0078094 magnesium + 0.0078094 Mn2+ + 0.0078094 NAD+ + 0.0078094 NADP+ + 0.18056 L-phenylalanine + 0.21543 L-proline + Protein biosynthesis + 0.0078094 Pyridoxal 5'-phosphate + 0.0078094 Riboflavin + RNA transcription + 0.2097 L-serine + 0.0078094 sulfate + 0.24665 L-threonine + 0.055157 L-tryptophan + 0.13425 L-tyrosine + 0.092476 Undecaprenyl diphosphate + 0.14027 UTP + 0.4116 L-valine + 0.0078094 Zinc -> 0.092476 Peptidoglycan polymer (n-1 subunits) + 40 ADP + 0.0078094 apoprotein + Produced biomass + 40 H+ + 39.9922 phosphate + 0.6024 Diphosphate in the cytosol. biomass0, no gene assigned.

Genes: 450749.3.peg.1536, 0000000.0.peg.1423, 0000000.0.peg.937, 450749.3.peg.385, 450749.3.peg.1272, 450749.3.peg.1273, 0000000.0.peg.220, 0000000.0.peg.95, 0000000.0.peg.1862, 0000000.0.peg.570